PS_utrecht_gapfilled_RCH2-4-Hydroxybenzoate (NJPBioInfoProjects/bf768_final_project_psimiae_database): Glycolysis / Gluconeogenesis
Organism: an organism or community that the file does not name
13 reactions and 9 genes.
The model file names no subsystems; reactions are grouped by the subsystem or pathway that their identifiers have in BiGG, VMH, KEGG or MetaCyc, so a group may be only a fragment of its pathway.

1. Ethanol:NAD+ oxidoreductase, EC 1.1.1.1, 1.1.1.71
   NAD + Ethanol <=> NADH + H+ + Acetaldehyde  (cytosol)
   Genes: PS417_06905 and PS417_18270 and PS417_15850 and PS417_17420 and PS417_25740 and PS417_10880 and PS417_10340 and PS417_13380 and PS417_00270

2. D-glucose-6-phosphate aldose-ketose-isomerase, EC 5.3.1.9
   D-glucose-6-phosphate => D-fructose-6-phosphate  (cytosol)

3. D-glyceraldehyde-3-phosphate aldose-ketose-isomerase, EC 5.3.1.1
   Glycerone-phosphate => Glyceraldehyde3-phosphate  (cytosol)

4. D-Glyceraldehyde-3-phosphate:NAD+ oxidoreductase(phosphorylating), EC 1.2.1.12, 1.2.1.59
   Phosphate + NAD + Glyceraldehyde3-phosphate => NADH + H+ + 1,3-Bisphospho-D-glycerate  (cytosol)

5. ATP:3-phospho-D-glycerate 1-phosphotransferase, EC 2.7.2.3
   ADP + 1,3-Bisphospho-D-glycerate => 3-Phosphoglycerate + ATP  (cytosol)

6. 2-Phospho-D-glycerate 2,3-phosphomutase, EC 5.4.2.1, 5.4.2.12, 5.4.2.11
   3-Phosphoglycerate => 2-Phospho-D-glycerate  (cytosol)

7. 2-phospho-D-glycerate hydro-lyase (phosphoenolpyruvate-forming), EC 4.2.1.11
   2-Phospho-D-glycerate => Phosphoenolpyruvate + H2O  (cytosol)

8. ATP:pyruvate 2-O-phosphotransferase, EC 2.7.1.40
   ADP + Phosphoenolpyruvate + H+ => Pyruvate + ATP  (cytosol)

9. (S)-Lactate:NAD+ oxidoreductase, EC 1.1.1.27
   Pyruvate + NADH + H+ => L-Lactate + NAD  (cytosol)

10. D-glyceraldehyde-3-phosphate:ferredoxin oxidoreductase, EC 1.2.7.5, 1.2.7.6
   3 H+ + Reducedferredoxin + 3-Phosphoglycerate => Glyceraldehyde3-phosphate + Oxidizedferredoxin + H2O  (cytosol)

11. fructose 6-phosphate aldolase
   Glyceraldehyde3-phosphate + Glycerone => D-fructose-6-phosphate  (cytosol)

12. Acetate:CoA ligase (ADP-forming), EC 6.2.1.13
   Phosphate + Acetyl-CoA + ADP => Acetate + CoA + ATP  (cytosol)

13. alpha-D-Glucose 1-phosphate 1,6-phosphomutase, EC 5.4.2.5, 5.4.2.2
   D-glucose-6-phosphate => Glucose-1-phosphate  (cytosol)